M4_S151.asm1 (Gibbons-Lab/2023_cdiff_venturelli), a genome-scale metabolic model of an organism or community that the file does not name: subsystems with one or two reactions
The model file names no subsystems; reactions are grouped by the subsystem or pathway that their identifiers have in BiGG, VMH, KEGG or MetaCyc, so a group may be only a fragment of its pathway.

Ubiquinone and other terpenoid-quinone biosynthesis
1. 2 succinyl 6 hydroxy 2 4 cyclohexadiene 1 carboxylate synthase (2S6HCCi), EC 2.2.1.9, 2.5.1.64, 4.1.1.71, 4.1.3.-, 4.2.99.20
   2-Oxoglutarate + H+ + Isochorismate <-> 2-Succinyl-6-hydroxy-2,4-cyclohexadiene-1-carboxylate + CO2 + Pyruvate  (cytosol)

Transport, ABC system
1. GABA transport via ABC system  periplasm (4ABUTabcpp)
   4-Aminobutanoate [periplasm] + ATP [cytosol] + H2O [cytosol] -> 4-Aminobutanoate [cytosol] + ADP [cytosol] + H+ [cytosol] + Phosphate [cytosol]
   Genes: M4_S151_k141_21_39

Aromatic Acid Breakdown
1. Aldehyde dehydrogenase  4 hydroxyphenylacetaldehyde  NAD (4HALDD), EC 1.2.1.53
   4-Hydroxyphenylacetaldehyde + H2O + Nicotinamide adenine dinucleotide <-> 4-Hydroxyphenylacetate + 2 H+ + Nicotinamide adenine dinucleotide - reduced  (cytosol)
   Genes: M4_S151_k141_76_134
2. OPET decarboxylase (OPETDC)
   5-Carboxy-2-oxohept-3-enedioate + H+ -> 2-Hydroxyhepta-2-4-dienedioate + CO2  (cytosol)
   Genes: M4_S151_k141_21_216

Cofactor and Prosthetic Group Biosynthesis, Thiamine Metabolism
1. 4 hydroxy benzyl alcohol dehydrogenase (4HBADH)
   4-Hydroxy-benzyl alcohol + Nicotinamide adenine dinucleotide <-> 4-Hydroxybenzaldehyde + H+ + Nicotinamide adenine dinucleotide - reduced  (cytosol)

Energy Production and Conversion
1. Salicin 6-phosphate glucohydrolase (6PHBG2)
   H2O + Salicin 6-phosphate <-> 2-(Hydroxymethyl)phenol + Beta D glucose 6 phosphate  (cytosol)
   Genes: M4_S151_k141_23_28

Methylglyoxal Metabolism
1. Aminoacetone:oxygen oxidoreductase(deaminating)(flavin-containing) (AACTOOR), EC 1.4.3.21, 1.4.3.4, 1.4.3.6
   Aminoacetone + H2O + O2 -> Hydrogen peroxide + Methylglyoxal + Ammonium  (cytosol)
2. Methylglyoxal synthase (MGSA), EC 4.2.3.3
   Dihydroxyacetone phosphate -> Methylglyoxal + Phosphate  (cytosol)
   Genes: M4_S151_k141_9_342 (can also be spontaneous)

Riboflavin metabolism
1. Acid phosphatase (FMN) (ACP1_FMN), EC 3.1.3.102, 3.1.3.2
   FMN C17H19N4O9P + H2O -> Phosphate + Riboflavin C17H20N4O6  (cytosol)
   Genes: M4_S151_k141_16_23

Vitamins & Cofactor Biosynthesis
1. MNXR85327 (ADOCBIAH), EC 3.5.1.90
   Adenosyl cobinamide + H2O <-> Adenosyl-cobyric acid + 1-Aminopropan-2-ol  (cytosol)

Nucleotides
1. ADPglucose diphosphatase (ADPGLC), EC 3.6.1.13, 3.6.1.21, 3.6.1.9
   ADPglucose + H2O -> AMP + D-Glucose 1-phosphate + 2 H+  (cytosol)
   Genes: M4_S151_k141_73_138

aminophosphonate metabolism
1. 2 aminoethylphosphonate pyruvate transaminase (AEPPYRTA), EC 2.6.1.37
   2-Aminoethylphosphonate + Pyruvate -> Phosphonoacetaldehyde + L-Alanine + H+  (cytosol)
   Genes: M4_S151_k141_21_118 and M4_S151_k141_8_3
2. Phosphonoacetaldehyde hydrolase (PALDH), EC 3.11.1.1
   Phosphonoacetaldehyde + H2O -> Acetaldehyde + Phosphate  (cytosol)
   Genes: M4_S151_k141_8_3

Coenzymes and prosthetic groups
1. 4 amino 5 hydroxymethyl 2 methylpyrimidine synthetase (AHMMPS_1)
   5-amino-1-(5-phospho-D-ribosyl)imidazole + H2O -> 4-Amino-5-hydroxymethyl-2-methylpyrimidine + Glycolaldehyde + 0.5 O2 + Phosphate  (cytosol)
   Genes: M4_S151_k141_53_240
2. Heme B synthesis reaction (FCLT_2), EC 4.99.1.1
   Fe2+ + Protoporphyrin -> 2 H+ + Protoheme  (cytosol)

IMP Biosynthesis
1. Phosphoribosylaminoimidazole carboxylase (AIRCr), EC 4.1.1.21
   5-amino-1-(5-phospho-D-ribosyl)imidazole + CO2 <-> 5-amino-1-(5-phospho-D-ribosyl)imidazole-4-carboxylate + H+  (cytosol)
   Genes: M4_S151_k141_71_4

Nicotinate and nicotinamide metabolism
1. L-aspartate oxidase (ASPO2), EC 1.4.1.21
   L-Aspartate + Nicotinamide adenine dinucleotide -> 2 H+ + Iminoaspartate + Nicotinamide adenine dinucleotide - reduced  (cytosol)
   Genes: M4_S151_k141_53_357
2. L-aspartate oxidase (ASPO2y), EC 1.4.1.21
   L-Aspartate + Nicotinamide adenine dinucleotide phosphate -> 2 H+ + Iminoaspartate + Nicotinamide adenine dinucleotide phosphate - reduced  (cytosol)
   Genes: M4_S151_k141_53_357

Lysine degradation
1. BUTCT2
   Acetoacetate + Butanoyl-CoA -> Acetoacetyl-CoA + Butyrate (n-C4:0)  (cytosol)
   Genes: M4_S151_k141_53_43 and M4_S151_k141_53_44

ROS Detoxification
1. Catalase (CAT), EC 1.11.1.21, 1.11.1.6
   2 Hydrogen peroxide -> 2 H2O + O2  (cytosol)
   Genes: M4_S151_k141_15_71
2. Superoxide dismutase (SPODM), EC 1.15.1.1
   2 H+ + 2 Superoxide anion -> Hydrogen peroxide + O2  (cytosol)
   Genes: M4_S151_k141_15_4

Cell Envelope Biosynthesis, Cellulose Metabolism
1. Cellulose synthase  UDP forming (CELLS)
   H2O [cytosol] + 4 UDPglucose [cytosol] -> Cellulose (n=4 repeating units) [periplasm] + 4 H+ [cytosol] + 4 UDP [cytosol]
   Genes: M4_S151_k141_53_178

Other Amino Acid Metabolism
1. Choline dehydrogenase (CHOLD), EC 1.1.1.1
   Choline + Nicotinamide adenine dinucleotide -> Betaine aldehyde + H+ + Nicotinamide adenine dinucleotide - reduced  (cytosol)
   Genes: M4_S151_k141_23_104

Sulfite metabolism
1. Cyanide sulfurtransferase (CYANST), EC 2.8.1.1
   Hydrogen cyanide + Thiosulfate -> H+ + Sulfite + Thiocyanate  (cytosol)
   Genes: M4_S151_k141_15_103 or M4_S151_k141_52_95
2. 3-Mercaptopyruvate:Cyanide Sulfurtransferase (HMR_6515)
   Mercaptopyruvate + Sulfite -> Pyruvate + Thiosulfate  (cytosol)
   Genes: M4_S151_k141_15_103 or M4_S151_k141_52_95

Aromatic Compounds Degradation, Phenylacetyl CoA Catabolom
1. Cytochrome c reductase  pqq dependent (CYO4pp)
   2 Ferricytochrome c C42H52FeN8O6S2 [cytosol] + Reduced pyrroloquinoline-quinone [periplasm] -> 2 Ferrocytochrome c C42H53FeN8O6S2 [cytosol] + Pyrroloquinoline-quinone [periplasm]
2. Phenethylamine pqq  oxidoreductase  deaminating (PEAMNO2pp)
   H2O + Phenethylamine + Pyrroloquinoline-quinone -> Ammonium + Phenylacetaldehyde + Reduced pyrroloquinoline-quinone  (periplasm)
   Genes: M4_S151_k141_16_36

Folate biosynthesis
1. DACL
   4-aminobenzoate-glutamate + H2O + H+ <-> 4-Aminobenzoate + D-Glutamate  (cytosol)
   Genes: M4_S151_k141_35_89 or M4_S151_k141_8_14

Energy Metabolism
1. Menaquinone:FAD oxidoreductase (FADMQOR)
   Flavin adenine dinucleotide reduced + Menaquinone 8 -> Flavin adenine dinucleotide oxidized + Menaquinol 8  (cytosol)
   Genes: M4_S151_k141_63_54

Methane metabolism
1. Formate dehydrogenase (FDH), EC 1.2.1.2
   Formate + Nicotinamide adenine dinucleotide -> CO2 + Nicotinamide adenine dinucleotide - reduced  (cytosol)
   Genes: M4_S151_k141_34_144 or M4_S151_k141_34_145

Sulfur metabolism
1. FMNH2 dependent monooxygenase (FDMOtau)
   Reduced FMN + O2 + Taurine -> Aminoacetaldehyde + FMN C17H19N4O9P + H2O + H+ + Sulfite  (cytosol)

Iron uptake and metabolism
1. Ferripyoverdine complex formation  P putida KT2440 specific (FE3PYOVDL2)
   Iron (Fe3+) + Pyoverdine P putida specific <-> Ferrypyoverdine P putida KT2440 specific  (extracellular space)
   Genes: none (spontaneous)

Cholesterol metabolism
1. Farnesyltranstransferase (FRTT), EC 2.5.1.29
   Farnesyl diphosphate + Isopentenyl diphosphate -> Geranylgeranyl diphosphate + Diphosphate  (cytosol)
   Genes: M4_S151_k141_9_289
2. Hydroxymethylglutaryl CoA synthase (HMGCOAS), EC 2.3.3.10
   Acetoacetyl-CoA + Acetyl-CoA + H2O -> Coenzyme A + H+ + Hydroxymethylglutaryl CoA  (cytosol)

Putative Transporters
1. 4-aminobutyrate/glutamate antiport (GLUABUTt7)
   4-Aminobutanoate [cytosol] + L-Glutamate [extracellular space] <-> 4-Aminobutanoate [extracellular space] + L-Glutamate [cytosol]
   Genes: M4_S151_k141_53_112

Glyoxylate Metabolism
1. Glycerate kinase (GLYCK), EC 2.7.1.31
   ATP + (R)-Glycerate -> 3-Phospho-D-glycerate + ADP + H+  (cytosol)
   Genes: M4_S151_k141_23_23

Glutathione metabolism
1. Glutathione hydralase (periplasmic) (GTHRDH_syn), EC 3.4.19.13
   Reduced glutathione + H2O -> Cys Gly + L-Glutamate  (cytosol)
   Genes: M4_S151_k141_15_104

Hydrogen production
1. Bidirectional [NiFe] Hydrogenase (H2ASE_syn), EC 1.12.1.3, 1.12.1.5
   H+ + Nicotinamide adenine dinucleotide phosphate - reduced <-> Hydrogen + Nicotinamide adenine dinucleotide phosphate  (cytosol)

Nitrite metabolism
1. Hydroxylamine reductase (HAMR), EC 1.7.1.10, 1.7.99.1
   2 H+ + Hydroxylamine + Nicotinamide adenine dinucleotide - reduced <-> H2O + Nicotinamide adenine dinucleotide + Ammonium  (cytosol)
   Genes: M4_S151_k141_76_101
2. NAR_syn_2
   Reduced ferredoxin + 2 H+ + Nitrate -> Oxidized ferredoxin + H2O + Nitrite  (cytosol)
   Genes: M4_S151_k141_76_106

Tyrosine metabolism
1. 2-hydroxyhepta-2,4-diene-1,7-dioate isomerase (HHDDI)
   2-Hydroxyhepta-2-4-dienedioate <-> 2-Oxohept-3-ene-1,7-dioate  (cytosol)
   Genes: M4_S151_k141_21_216
2. 2-oxo-hept-3-ene-1,7-dioate hydratase (OHEDH), EC 4.2.1.-
   2-Oxohept-3-ene-1,7-dioate + H2O -> 2,4-Dihydroxyhept-2-enedioate  (cytosol)

Citrate cycle (TCA cycle)
1. Isocitrate dehydrogenase (NAD) (ICDHx), EC 1.1.1.286, 1.1.1.41
   Isocitrate + Nicotinamide adenine dinucleotide <-> 2-Oxoglutarate + CO2 + Nicotinamide adenine dinucleotide - reduced  (cytosol)
   Genes: M4_S151_k141_21_210

Polyprenyl Metabolism
1. IPDPUDCT
   Geranylgeranyl diphosphate + 7 Isopentenyl diphosphate + H+ -> 7 Diphosphate + Undecaprenyl diphosphate  (cytosol)

Fatty acid elongation
1. B-ketoacyl synthetase (palmitate, n-C16:0) (KAS8), EC 2.3.1.41, 2.3.1.85
   Acetyl-CoA + 20 H+ + 7 Malonyl CoA + 14 Nicotinamide adenine dinucleotide phosphate - reduced -> 7 CO2 + 8 Coenzyme A + 6 H2O + Hexadecanoate (n-C16:0) + 14 Nicotinamide adenine dinucleotide phosphate  (cytosol)
   Genes: M4_S151_k141_47_9

Anaplerotic Reactions
1. Malic enzyme (NAD) (ME1), EC 1.1.1.38, 1.1.1.39
   L-Malate + Nicotinamide adenine dinucleotide -> CO2 + Nicotinamide adenine dinucleotide - reduced + Pyruvate  (cytosol)
   Genes: M4_S151_k141_69_30
2. Inorganic diphosphatase (PPA), EC 3.6.1.1
   H2O + Diphosphate -> H+ + 2 Phosphate  (cytosol)
   Genes: M4_S151_k141_63_19

Cysteine and methionine metabolism
1. METRR
   L-Methionine <-> D-Methionine  (cytosol)
   Genes: M4_S151_k141_48_33 or M4_S151_k141_63_84 or M4_S151_k141_7_28

Nucleotide Metabolism
1. NAD kinase dTTP (NADKd)
   DTTP + Nicotinamide adenine dinucleotide <-> DTDP + Nicotinamide adenine dinucleotide phosphate + H+  (cytosol)

NAD Metabolism
1. Nicotinate-mononucleotide adenylyltransferase (NADS2), EC 6.3.5.1
   ATP + Deamino-NAD+ + L-Glutamine + H2O -> AMP + L-Glutamate + H+ + Nicotinamide adenine dinucleotide + Diphosphate  (cytosol)
   Genes: M4_S151_k141_21_172

Channel-type facilitator
1. Nitrite transport, extracellular (NARK)
   Nitrite [cytosol] <-> Nitrite [extracellular space]
   Genes: M4_S151_k141_34_194 or M4_S151_k141_76_161
2. Cation Diffusion Facilitator (Cdf) Tcdb:2.A.4.2.3 (r2465_1)
   Zinc [extracellular space] -> Zinc [cytosol]
   Genes: M4_S151_k141_34_97 or M4_S151_k141_46_108 or M4_S151_k141_69_56 or M4_S151_k141_73_204 or M4_S151_k141_76_43 or M4_S151_k141_7_16 or M4_S151_k141_9_382

Other
1. Ammomnium proton dissociation (NH3c)
   H+ + Ammonia <-> Ammonium  (cytosol)
   Genes: none (spontaneous)

Biomass and maintenance functions
1. Nucleoside-triphosphatase (ATP) (NTP1), EC 3.6.1.15, 3.6.1.3, 3.6.1.5, 3.6.1.8, 3.6.3.1, 3.6.3.10, 3.6.3.11, 3.6.3.12, 3.6.3.14, 3.6.3.15, 3.6.3.16, 3.6.3.17, 3.6.3.18, 3.6.3.19, 3.6.3.2, 3.6.3.20, 3.6.3.21, 3.6.3.22, 3.6.3.23, 3.6.3.24, 3.6.3.25, 3.6.3.26, 3.6.3.27, 3.6.3.28, 3.6.3.29, 3.6.3.3, 3.6.3.30, 3.6.3.31, 3.6.3.32, 3.6.3.33, 3.6.3.34, 3.6.3.35, 3.6.3.36, 3.6.3.37, 3.6.3.38, 3.6.3.39, 3.6.3.4, 3.6.3.40, 3.6.3.41, 3.6.3.42, 3.6.3.43, 3.6.3.44, 3.6.3.46, 3.6.3.47, 3.6.3.48, 3.6.3.49, 3.6.3.5, 3.6.3.50, 3.6.3.51, 3.6.3.52, 3.6.3.53, 3.6.3.54, 3.6.3.6, 3.6.3.7, 3.6.3.8, 3.6.3.9, 3.6.4.1, 3.6.4.10, 3.6.4.11, 3.6.4.12, 3.6.4.13, 3.6.4.2, 3.6.4.3, 3.6.4.4, 3.6.4.5, 3.6.4.6, 3.6.4.7, 3.6.4.8, 3.6.4.9
   ATP + H2O -> ADP + H+ + Phosphate  (cytosol)
   Genes: M4_S151_k141_34_180 or M4_S151_k141_53_262
2. ATP maintenance requirement (ATPM), EC 3.6.1.15, 3.6.1.3, 3.6.1.5
   ATP + H2O -> ADP + H+ + Phosphate  (cytosol)

Photorespiration/Glyoxylate Degredation
1. Oxalate decarboxylase (OXADC), EC 4.1.1.2
   H+ + Oxalate -> CO2 + Formate  (cytosol)
   Genes: M4_S151_k141_76_190

TCA cycle
1. Pyruvate carboxylase (PC), EC 6.4.1.1
   ATP + Bicarbonate + Pyruvate -> ADP + H+ + Oxaloacetate + Phosphate  (cytosol)
   Genes: M4_S151_k141_50_3
2. Pyruvate dehydrogenase (dihydrolipoamide dehydrogenase) reversible (PDHcr), EC 1.8.1.4
   Dihydrolipoamide + Nicotinamide adenine dinucleotide -> H+ + Lipoamide + Nicotinamide adenine dinucleotide - reduced  (cytosol)
   Genes: M4_S151_k141_23_101

Gluconeogenesis
1. Pyruvate dehydrogenase (lipoamide) (PDHa), EC 1.2.4.1
   H+ + Lipoamide + Pyruvate -> S-Acetyldihydrolipoamide + CO2  (cytosol)
2. Pyruvate dehydrogenase (dihydrolipoamide) reversible (PDHbr), EC 2.3.1.12, 2.3.1.168
   S-Acetyldihydrolipoamide + Coenzyme A <-> Acetyl-CoA + Dihydrolipoamide  (cytosol)

Vitamin B6 metabolism
1. Pyridoxamine-pyruvic transaminase (PDYXPT_c)
   Pyridoxamine + Pyruvate <-> L-Alanine + Pyridoxal  (cytosol)

CoA Biosynthesis
1. 4'-Phosphopantothenate:L-cysteine ligase (PPNCL3), EC 6.3.2.5
   D-4'-Phosphopantothenate + ATP + L-Cysteine -> N-((R)-4-Phosphopantothenoyl)-L-cysteine + AMP + H+ + Diphosphate  (cytosol)
   Genes: M4_S151_k141_53_136

Translation
1. Pseudouridylate synthase (PSUDS)
   Alpha-D-Ribose 5-phosphate + Uracil -> H2O + Pseudouridine 5 phosphate  (cytosol)

Thiamin Biosynthesis
1. THZSN
   L-Cysteine + 1-deoxy-D-xylulose + L-Tyrosine -> 4-Hydroxy-benzyl alcohol + 4-Methyl-5-(2-hydroxyethyl)-thiazole + CO2 + H2O + 2 H+ + Ammonium + Pyruvate  (cytosol)

Thiamine metabolism
1. Thiamine diphosphokinase (TMDPK), EC 2.7.6.2
   ATP + Thiamin -> AMP + H+ + Thiamine diphosphate  (cytosol)
   Genes: M4_S151_k141_53_149 or M4_S151_k141_9_279

Aminosugar metabolism
1. UDP-N-acetyl-D-glucosamine 2-epimerase (Hydrolysis) (UAG2EMA), EC 3.2.1.183, 5.1.3.14, 5.1.3.7
   H2O + UDP-N-acetyl-D-glucosamine <-> N-Acetyl-D-mannosamine + H+ + UDP  (cytosol)
   Genes: M4_S151_k141_69_2

Amino sugar and nucleotide sugar metabolism
1. UAGHD
   H+ + Nicotinamide adenine dinucleotide - reduced + UDP-N-acetyl-3-O-(1-carboxyvinyl)-D-glucosamine -> Nicotinamide adenine dinucleotide + UDP-N-acetylmuramate  (cytosol)
   Genes: M4_S151_k141_34_193

Aromatic Compound degradation
1. 4-hydroxybenzaldehyde dehydrogenase (VNDH_2), EC 1.2.1.28, 1.2.1.64
   4-Hydroxybenzaldehyde + H2O + Nicotinamide adenine dinucleotide <-> 4-Hydroxybenzoate + 2 H+ + Nicotinamide adenine dinucleotide - reduced  (cytosol)